One subsystem of AGORA2 Escherichia coli KTE69, a genome-scale metabolic model of Escherichia coli KTE69, version 2.01: 3 reactions and 1 gene.

1. 3-fluorocyclohexadiene-cis,cis-1,2-diol-1-carboxylate:NAD+oxidoreductase (decarboxylating)
   3-Fluorocyclohexadiene-cis,cis-1,2-diol-1-carboxylate + NAD+ => 3-Fluorocatechol + CO2 + NADH  (cytosol)
   Genes: WP_000347633.1

2. 4-fluorocyclohexadiene-cis,cis-1,2-diol-1-carboxylate:NAD+oxidoreductase (decarboxylating)
   4-Fluorocyclohexadiene-cis,cis-1,2-diol-1-carboxylate + NAD+ <=> 4-Fluorocatechol + CO2 + NADH  (cytosol)
   Genes: WP_000347633.1

3. 5-Fluorocyclohexadiene-cis,cis-1,2-diol-1-carboxylate:NAD+oxidoreductase (decarboxylating)
   5-Fluorocyclohexadiene-cis,cis-1,2-diol-1-carboxylate + NAD+ <=> 4-Fluorocatechol + CO2 + NADH  (cytosol)
   Genes: WP_000347633.1

Subsystem: Fluorobenzoate degradation